One subsystem of Model Exported from COBRA Toolbox (hongzhonglu/digital_cell_course), a genome-scale metabolic model of Saccharomyces cerevisiae S288C: 3822 reactions and 554 genes (part 24 of 26).
The model file names no subsystems; reactions are grouped by the subsystem or pathway that their identifiers have in BiGG, VMH, KEGG or MetaCyc, so a group may be only a fragment of its pathway.

- isopentenyl diphosphate [lipid particle] + dodecaprenyl diphosphate [lipid particle] + 0.000748448 YBR002C [cytoplasm] → diphosphate [lipid particle] + tridecaprenyl diphosphate [lipid particle]. cis-prenyltransferase step 10, encoded by RER2 [YBR002C].
- isopentenyl diphosphate [lipid particle] + tridecaprenyl diphosphate [lipid particle] + 0.000906221 YBR002C [cytoplasm] → diphosphate [lipid particle] + tetradecaprenyl diphosphate [lipid particle]. cis-prenyltransferase step 11, encoded by RER2 [YBR002C].
- isopentenyl diphosphate [lipid particle] + tetradecaprenyl diphosphate [lipid particle] + 0.00110118 YBR002C [cytoplasm] → diphosphate [lipid particle] + pentadecaprenyl diphosphate [lipid particle]. cis-prenyltransferase step 12, encoded by RER2 [YBR002C].
- isopentenyl diphosphate [lipid particle] + pentadecaprenyl diphosphate [lipid particle] + 0.00149541 YBR002C [cytoplasm] → diphosphate [lipid particle] + hexadecaprenyl diphosphate [lipid particle]. cis-prenyltransferase step 13, encoded by RER2 [YBR002C].
- isopentenyl diphosphate [lipid particle] + hexadecaprenyl diphosphate [lipid particle] + 0.000632586 YBR002C [cytoplasm] → diphosphate [lipid particle] + heptadecaprenyl diphosphate [lipid particle]. cis-prenyltransferase step 14, encoded by RER2 [YBR002C].
- diphosphate [lipid particle] + heptadecaprenyl diphosphate [lipid particle] + 0.000928628 YBR002C [cytoplasm] → isopentenyl diphosphate [lipid particle] + hexadecaprenyl diphosphate [lipid particle]. cis-prenyltransferase step 14, encoded by RER2 [YBR002C].
- isopentenyl diphosphate [lipid particle] + hexadecaprenyl diphosphate [lipid particle] + 5.5964e-06 YMR101C [cytoplasm] → diphosphate [lipid particle] + heptadecaprenyl diphosphate [lipid particle]. cis-prenyltransferase step 14, encoded by SRT1 [YMR101C].
- diphosphate [lipid particle] + heptadecaprenyl diphosphate [lipid particle] + 2.68079e-05 YMR101C [cytoplasm] → isopentenyl diphosphate [lipid particle] + hexadecaprenyl diphosphate [lipid particle]. cis-prenyltransferase step 14, encoded by SRT1 [YMR101C].
- farnesyl diphosphate [lipid particle] + isopentenyl diphosphate [lipid particle] + 3.89371e-05 YMR101C [cytoplasm] → diphosphate [lipid particle] + geranylgeranyl diphosphate [lipid particle]. cis-prenyltransferase step 01, encoded by SRT1 [YMR101C].
- geranylgeranyl diphosphate [lipid particle] + isopentenyl diphosphate [lipid particle] + 4.60718e-05 YMR101C [cytoplasm] → diphosphate [lipid particle] + pentaprenyl diphosphate [lipid particle]. cis-prenyltransferase step 02, encoded by SRT1 [YMR101C].
- isopentenyl diphosphate [lipid particle] + pentaprenyl diphosphate [lipid particle] + 3.46209e-05 YMR101C [cytoplasm] → diphosphate [lipid particle] + hexaprenyl diphosphate [lipid particle]. cis-prenyltransferase step 03, encoded by SRT1 [YMR101C].
- isopentenyl diphosphate [lipid particle] + hexaprenyl diphosphate [lipid particle] + 5.23373e-05 YMR101C [cytoplasm] → diphosphate [lipid particle] + heptaprenyl diphosphate [lipid particle]. cis-prenyltransferase step 04, encoded by SRT1 [YMR101C].
- isopentenyl diphosphate [lipid particle] + heptaprenyl diphosphate [lipid particle] + 8.79479e-05 YMR101C [cytoplasm] → diphosphate [lipid particle] + octaprenyl diphosphate [lipid particle]. cis-prenyltransferase step 05, encoded by SRT1 [YMR101C].
- isopentenyl diphosphate [lipid particle] + octaprenyl diphosphate [lipid particle] + 5.88701e-05 YMR101C [cytoplasm] → diphosphate [lipid particle] + nonaprenyl diphosphate [lipid particle]. cis-prenyltransferase step 06, encoded by SRT1 [YMR101C].
- isopentenyl diphosphate [lipid particle] + nonaprenyl diphosphate [lipid particle] + 3.0183e-05 YMR101C [cytoplasm] → diphosphate [lipid particle] + decaprenyl diphosphate [lipid particle]. cis-prenyltransferase step 07, encoded by SRT1 [YMR101C].
- isopentenyl diphosphate [lipid particle] + decaprenyl diphosphate [lipid particle] + 0.00010825 YMR101C [cytoplasm] → diphosphate [lipid particle] + undecaprenyl diphosphate [lipid particle]. cis-prenyltransferase step 08, encoded by SRT1 [YMR101C].
- isopentenyl diphosphate [lipid particle] + undecaprenyl diphosphate [lipid particle] + 3.42756e-05 YMR101C [cytoplasm] → diphosphate [lipid particle] + dodecaprenyl diphosphate [lipid particle]. cis-prenyltransferase step 09, encoded by SRT1 [YMR101C].
- isopentenyl diphosphate [lipid particle] + dodecaprenyl diphosphate [lipid particle] + 5.47042e-06 YMR101C [cytoplasm] → diphosphate [lipid particle] + tridecaprenyl diphosphate [lipid particle]. cis-prenyltransferase step 10, encoded by SRT1 [YMR101C].
- isopentenyl diphosphate [lipid particle] + tridecaprenyl diphosphate [lipid particle] + 5.74247e-06 YMR101C [cytoplasm] → diphosphate [lipid particle] + tetradecaprenyl diphosphate [lipid particle]. cis-prenyltransferase step 11, encoded by SRT1 [YMR101C].
- isopentenyl diphosphate [lipid particle] + tetradecaprenyl diphosphate [lipid particle] + 5.66581e-05 YMR101C [cytoplasm] → diphosphate [lipid particle] + pentadecaprenyl diphosphate [lipid particle]. cis-prenyltransferase step 12, encoded by SRT1 [YMR101C].
- isopentenyl diphosphate [lipid particle] + pentadecaprenyl diphosphate [lipid particle] + 7.17342e-05 YMR101C [cytoplasm] → diphosphate [lipid particle] + hexadecaprenyl diphosphate [lipid particle]. cis-prenyltransferase step 13, encoded by SRT1 [YMR101C].
- isopentenyl diphosphate [lipid particle] + heptadecaprenyl diphosphate [lipid particle] + 0.000590784 YBR002C [cytoplasm] → diphosphate [lipid particle] + octadecaprenyl diphosphate [lipid particle]. cis-prenyltransferase step 15, encoded by RER2 [YBR002C].
- diphosphate [lipid particle] + octadecaprenyl diphosphate [lipid particle] + 0.000757557 YBR002C [cytoplasm] → isopentenyl diphosphate [lipid particle] + heptadecaprenyl diphosphate [lipid particle]. cis-prenyltransferase step 15, encoded by RER2 [YBR002C].
- isopentenyl diphosphate [lipid particle] + heptadecaprenyl diphosphate [lipid particle] + 3.57512e-05 YMR101C [cytoplasm] → diphosphate [lipid particle] + octadecaprenyl diphosphate [lipid particle]. cis-prenyltransferase step 15, encoded by SRT1 [YMR101C].
- diphosphate [lipid particle] + octadecaprenyl diphosphate [lipid particle] + 5.01466e-06 YMR101C [cytoplasm] → isopentenyl diphosphate [lipid particle] + heptadecaprenyl diphosphate [lipid particle]. cis-prenyltransferase step 15, encoded by SRT1 [YMR101C].
- isopentenyl diphosphate [lipid particle] + octadecaprenyl diphosphate [lipid particle] + 0.000520918 YBR002C [cytoplasm] → diphosphate [lipid particle] + nonadecaprenyl diphosphate [lipid particle]. cis-prenyltransferase step 16, encoded by RER2 [YBR002C].
- isopentenyl diphosphate [lipid particle] + nonadecaprenyl diphosphate [lipid particle] + 0.000546253 YBR002C [cytoplasm] → diphosphate [lipid particle] + icosaprenyl diphosphate [lipid particle]. cis-prenyltransferase step 17, encoded by RER2 [YBR002C].
- isopentenyl diphosphate [lipid particle] + icosaprenyl diphosphate [lipid particle] + 0.000276795 YBR002C [cytoplasm] → diphosphate [lipid particle] + henicosaprenyl diphosphate [lipid particle]. cis-prenyltransferase step 18, encoded by RER2 [YBR002C].
- isopentenyl diphosphate [lipid particle] + henicosaprenyl diphosphate [lipid particle] + 0.000488735 YBR002C [cytoplasm] → diphosphate [lipid particle] + docosaprenyl diphosphate [lipid particle]. cis-prenyltransferase step 19, encoded by RER2 [YBR002C].
- isopentenyl diphosphate [lipid particle] + henicosaprenyl diphosphate [lipid particle] + 9.01296e-05 YMR101C [cytoplasm] → diphosphate [lipid particle] + docosaprenyl diphosphate [lipid particle]. cis-prenyltransferase step 19, encoded by SRT1 [YMR101C].
- isopentenyl diphosphate [lipid particle] + icosaprenyl diphosphate [lipid particle] + 0.000104031 YMR101C [cytoplasm] → diphosphate [lipid particle] + henicosaprenyl diphosphate [lipid particle]. cis-prenyltransferase step 18, encoded by SRT1 [YMR101C].
- isopentenyl diphosphate [lipid particle] + nonadecaprenyl diphosphate [lipid particle] + 6.32154e-05 YMR101C [cytoplasm] → diphosphate [lipid particle] + icosaprenyl diphosphate [lipid particle]. cis-prenyltransferase step 17, encoded by SRT1 [YMR101C].
- isopentenyl diphosphate [lipid particle] + octadecaprenyl diphosphate [lipid particle] + 1.53098e-05 YMR101C [cytoplasm] → diphosphate [lipid particle] + nonadecaprenyl diphosphate [lipid particle]. cis-prenyltransferase step 16, encoded by SRT1 [YMR101C].
- phosphate [cytoplasm] ⇌ phosphate [Golgi]. phosphate transport, no gene assigned.
- H2O [cytoplasm] + ATP [cytoplasm] + propionyl-CoA [cytoplasm] → H+ [mitochondrion] + phosphate [mitochondrion] + propionyl-CoA [mitochondrion] + ADP [mitochondrion]. propionyl-CoA transport, no gene assigned.
- propionyl-CoA [peroxisome] ⇌ propionyl-CoA [mitochondrion]. propionyl-CoA transport, mitochondrial, no gene assigned.
- UDP [cytoplasm] ⇌ UDP [Golgi]. UDP transport, no gene assigned.
- UDP [cytoplasm] ⇌ UDP [nucleus]. UDP transport, no gene assigned.
- (R)-acetoin [cytoplasm] + H+ [cytoplasm] ⇌ H+ [nucleus] + (R)-acetoin [nucleus]. (R)-acetoin transport, no gene assigned.
- NAD [nucleus] + (R)-acetoin [nucleus] + 4.68971e-05 YAL061W [cytoplasm] → H+ [cytoplasm] + diacetyl [nucleus] + NADH [nucleus]. Probable diacetyl reductase [(R)-acetoin forming] 2 (EC 1.1.1.303), encoded by BDH2 [YAL061W].
- H+ [cytoplasm] + diacetyl [nucleus] + NADH [nucleus] + 0.000106621 YAL061W [cytoplasm] → NAD [nucleus] + (R)-acetoin [nucleus]. Probable diacetyl reductase [(R)-acetoin forming] 2 (EC 1.1.1.303), encoded by BDH2 [YAL061W].
- ATP [cytoplasm] + ADP [vacuole] ⇌ ADP [cytoplasm] + ATP [vacuole]. ATP transport, no gene assigned.
- ATP [cytoplasm] + ADP [endoplasmic reticulum membrane] ⇌ ADP [cytoplasm] + ATP [endoplasmic reticulum membrane]. ATP transport, no gene assigned.
- H+ [mitochondrion] + NADH [mitochondrion] + propanal [mitochondrion] + 0.000241397 YGL256W [cytoplasm] → NAD [mitochondrion] + propanol [mitochondrion]. aldehyde dehydrogenase (1-propanol, NAD), encoded by ADH4 [YGL256W].
- propanol [mitochondrion] ⇌ propanol [cytoplasm]. 1-propyl alcohol transport, mitochondrial, no gene assigned.
- propanol [cytoplasm] ⇌ propanol [extracellular]. 1-propyl alcohol transport, cytosol, no gene assigned.
- H+ [mitochondrion] + NADH [mitochondrion] + propanal [mitochondrion] + 5.21611e-06 YMR083W [cytoplasm] → NAD [mitochondrion] + propanol [mitochondrion]. aldehyde dehydrogenase (1-propanol, NAD), encoded by ADH3 [YMR083W].
- propanal [cytoplasm] ⇌ propanal [extracellular]. propanal transport, cytosol, no gene assigned.
- H+ [mitochondrion] + NADH [mitochondrion] + methional [mitochondrion] + 6.6292e-05 YGL256W [cytoplasm] → NAD [mitochondrion] + methionol [mitochondrion]. aldehyde dehydrogenase (methionol, NAD), encoded by ADH4 [YGL256W].
- methionol [mitochondrion] ⇌ methionol [cytoplasm]. methionol transport, mitochondrial, no gene assigned.
- methionol [cytoplasm] ⇌ methionol [extracellular]. methionol transport, cytosol, no gene assigned.
- H+ [mitochondrion] + NADH [mitochondrion] + methional [mitochondrion] + 1.37856e-05 YMR083W [cytoplasm] → NAD [mitochondrion] + methionol [mitochondrion]. aldehyde dehydrogenase (methionol, NAD), encoded by ADH3 [YMR083W].
- methional [cytoplasm] ⇌ methional [extracellular]. methional transport, cytosol, no gene assigned.
- H+ [mitochondrion] + NADH [mitochondrion] + (4-hydroxyphenyl)acetaldehyde [mitochondrion] + 1.99519e-05 YGL256W [cytoplasm] → NAD [mitochondrion] + tyrosol [mitochondrion]. aldehyde dehydrogenase (tyrosol, NAD), encoded by ADH4 [YGL256W].
- tyrosol [mitochondrion] ⇌ tyrosol [cytoplasm]. tyrosol transport, mitochondrial, no gene assigned.
- tyrosol [cytoplasm] ⇌ tyrosol [extracellular]. tyrosol transport, cytosol, no gene assigned.
- H+ [mitochondrion] + NADH [mitochondrion] + (4-hydroxyphenyl)acetaldehyde [mitochondrion] + 7.44238e-06 YMR083W [cytoplasm] → NAD [mitochondrion] + tyrosol [mitochondrion]. aldehyde dehydrogenase (tyrosol, NAD), encoded by ADH3 [YMR083W].
- (4-hydroxyphenyl)acetaldehyde [cytoplasm] ⇌ (4-hydroxyphenyl)acetaldehyde [extracellular]. (4-hydroxyphenyl)acetaldehyde transport, cytosol, no gene assigned.
- tyrosyl acetate [cytoplasm] → tyrosyl acetate [extracellular]. tyrosyl acetate transport, no gene assigned.
- methionyl acetate [cytoplasm] → methionyl acetate [extracellular]. methionyl acetate transport, no gene assigned.
- propyl acetate [cytoplasm] → propyl acetate [extracellular]. propyl acetate transport, no gene assigned.
- 1-pyrroline-5-carboxylate [mitochondrion] + 2 H2O [mitochondrion] + NAD [mitochondrion] + 0.000187877 YHR037W [cytoplasm] → H+ [mitochondrion] + L-glutamate [mitochondrion] + NADH [mitochondrion]. 1-pyrroline-5-carboxylate dehydrogenase, encoded by PUT2 [YHR037W].
- H2O [vacuole] + trehalose [vacuole] + 2.73341e-05 YPR026W [cytoplasm] → 2 D-glucose [vacuole]. alpha,alpha-trehalase, encoded by ATH1 [YPR026W].
- H2O [vacuole] + trehalose [vacuole] + 8.33516e-06 YBR001C [cytoplasm] → 2 D-glucose [vacuole]. alpha,alpha-trehalase, encoded by NTH2 [YBR001C].
- H2O [mitochondrion] + NAD [mitochondrion] + 4-aminobutanal [mitochondrion] + 4.67514e-05 YOR374W [cytoplasm] → 2 H+ [mitochondrion] + NADH [mitochondrion] + gamma-aminobutyrate [mitochondrion]. Aminobutyraldehyde dehydrogenase, encoded by ALD4 [YOR374W].
- ATP [mitochondrion] + L-arginine [mitochondrion] + tRNA(Arg) [mitochondrion] + 5.39581e-05 YHR091C [cytoplasm] → AMP [mitochondrion] + diphosphate [mitochondrion] + Arg-tRNA(Arg) [mitochondrion]. arginyl-tRNA synthetase, encoded by MSR1 [YHR091C].
- ATP [mitochondrion] + L-asparagine [mitochondrion] + tRNA(Asn) [mitochondrion] + 0.000138649 YCR024C [cytoplasm] → AMP [mitochondrion] + diphosphate [mitochondrion] + Asn-tRNA(Asn) [mitochondrion]. asparaginyl-tRNA synthetase, miotchondrial, encoded by SLM5 [YCR024C].
- H2O [cytoplasm] + spermidine [cytoplasm] + ubiquinone-6 [mitochondrion] + 2.43096e-05 YHR068W [cytoplasm] → 4-aminobutanal [cytoplasm] + trimethylenediamine [cytoplasm] + ubiquinol-6 [mitochondrion]. deoxyhypusine synthase, cytosolic/mitochondrial, encoded by DYS1 [YHR068W].
- 4-aminobutanal [cytoplasm] ⇌ 4-aminobutanal [mitochondrion]. 4-aminobutanal transport, no gene assigned.
- ATP [mitochondrion] + L-histidine [mitochondrion] + tRNA(His) [mitochondrion] + 3.78494e-06 YPR033C [cytoplasm] → AMP [mitochondrion] + diphosphate [mitochondrion] + His-tRNA(His) [mitochondrion]. histidyl-tRNA synthetase, encoded by HTS1 [YPR033C].
- H+ [mitochondrion] + hydrogen peroxide [mitochondrion] + TRX1 [mitochondrion] + 5.91513e-07 YBL064C [cytoplasm] + 1.18303e-06 YCR083W [cytoplasm] → 2 H2O [mitochondrion] + TRX1 disulphide [mitochondrion]. hydrogen peroxide reductase (thioredoxin), encoded by PRX1 [YBL064C] and TRX3 [YCR083W].
- NADPH [mitochondrion] + TRX1 disulphide [mitochondrion] + 3.28728e-05 YCR083W [cytoplasm] + 3.28728e-05 YHR106W [cytoplasm] → NADP(+) [mitochondrion] + TRX1 [mitochondrion]. thioredoxin reductase (NADPH), encoded by TRX3 [YCR083W] and TRR2 [YHR106W].
- NADPH [mitochondrion] + TRX1 disulphide [mitochondrion] + 1.87486e-06 YPL091W [cytoplasm] + 1.87486e-06 YCR083W [cytoplasm] → NADP(+) [mitochondrion] + TRX1 [mitochondrion]. thioredoxin reductase (NADPH), encoded by TRX3 [YCR083W] and GLR1 [YPL091W].
- ATP [mitochondrion] + CoA [mitochondrion] + itaconate [mitochondrion] + 7.01027e-06 YGR244C [cytoplasm] + 7.01027e-06 YOR142W [cytoplasm] → phosphate [mitochondrion] + ADP [mitochondrion] + itaconyl-CoA [mitochondrion]. itaconate-CoA ligase (ADP-forming), encoded by LSC2 [YGR244C] and LSC1 [YOR142W].
- phosphate [mitochondrion] + ADP [mitochondrion] + itaconyl-CoA [mitochondrion] + 1.66038e-05 YGR244C [cytoplasm] + 1.66038e-05 YOR142W [cytoplasm] → ATP [mitochondrion] + CoA [mitochondrion] + itaconate [mitochondrion]. itaconate-CoA ligase (ADP-forming), encoded by LSC2 [YGR244C] and LSC1 [YOR142W].
- H2O [extracellular] + L-asparagine [extracellular] + 1.11236e-05 YLR155C [cytoplasm] → ammonium [extracellular] + L-aspartate [extracellular]. L-asparaginase, encoded by ASP3-1 [YLR155C].
- H2O [extracellular] + L-asparagine [extracellular] + 5.14198e-05 YLR157C [cytoplasm] → ammonium [extracellular] + L-aspartate [extracellular]. L-asparaginase, encoded by ASP3-2 [YLR157C].
- H2O [extracellular] + L-asparagine [extracellular] + 6.71881e-06 YLR158C [cytoplasm] → ammonium [extracellular] + L-aspartate [extracellular]. L-asparaginase, encoded by ASP3-3 [YLR158C].
- H2O [extracellular] + L-asparagine [extracellular] + 1.94926e-05 YLR160C [cytoplasm] → ammonium [extracellular] + L-aspartate [extracellular]. L-asparaginase, encoded by ASP3-4 [YLR160C].
- L-threonine [mitochondrion] + 0.000162454 YER086W [cytoplasm] → 2-oxobutanoate [mitochondrion] + ammonium [mitochondrion]. L-threonine deaminase, encoded by ILV1 [YER086W].
- H2O [nucleus] + leukotriene A4 [nucleus] + 3.48518e-05 YNL045W [cytoplasm] → (5S,6S)-di-HETE [nucleus]. leukotriene A4 hydrolase, encoded by LAP2 [YNL045W].
- (5S,6S)-di-HETE [nucleus] + 5.81996e-05 YNL045W [cytoplasm] → H2O [nucleus] + leukotriene A4 [nucleus]. leukotriene A4 hydrolase, encoded by LAP2 [YNL045W].
- H2O [nucleus] + leukotriene A4 [nucleus] + 3.6525e-05 YNL045W [cytoplasm] → Delta(6)-trans,Delta(8)-cis-leukotriene B4 [nucleus]. leukotriene A4 hydrolase, encoded by LAP2 [YNL045W].
- Delta(6)-trans,Delta(8)-cis-leukotriene B4 [nucleus] + 5.43339e-05 YNL045W [cytoplasm] → H2O [nucleus] + leukotriene A4 [nucleus]. leukotriene A4 hydrolase, encoded by LAP2 [YNL045W].
- H2O [nucleus] + leukotriene A4 [nucleus] + 1.69604e-05 YNL045W [cytoplasm] → leukotriene B4 [nucleus]. leukotriene A4 hydrolase, encoded by LAP2 [YNL045W].
- leukotriene B4 [nucleus] + 0.000160168 YNL045W [cytoplasm] → H2O [nucleus] + leukotriene A4 [nucleus]. leukotriene A4 hydrolase, encoded by LAP2 [YNL045W].
- ATP [mitochondrion] + L-lysine [mitochondrion] + tRNA(Lys) [mitochondrion] + 0.000438583 YNL073W [cytoplasm] → AMP [mitochondrion] + diphosphate [mitochondrion] + Lys-tRNA(Lys) [mitochondrion]. lysyl-tRNA synthetase, encoded by MSK1 [YNL073W].
- ATP [mitochondrion] + L-phenylalanine [mitochondrion] + tRNA(Phe) [mitochondrion] + 3.27221e-06 YPR047W [cytoplasm] → AMP [mitochondrion] + diphosphate [mitochondrion] + Phe-tRNA(Phe) [mitochondrion]. phenylalanyl-tRNA synthetase, encoded by MSF1 [YPR047W].
- FAD [mitochondrion] + L-proline [mitochondrion] + 2.19088e-05 YLR142W [cytoplasm] → 1-pyrroline-5-carboxylate [mitochondrion] + FADH2 [mitochondrion]. proline oxidase (NAD), encoded by PUT1 [YLR142W].
- ATP [mitochondrion] + L-threonine [mitochondrion] + tRNA(Thr) [mitochondrion] + 8.32109e-05 YKL194C [cytoplasm] → AMP [mitochondrion] + diphosphate [mitochondrion] + Thr-tRNA(Thr) [mitochondrion]. threonyl-tRNA synthetase, encoded by MST1 [YKL194C].
- ATP [mitochondrion] + L-tryptophan [mitochondrion] + tRNA(Trp) [mitochondrion] + 9.20304e-05 YDR268W [cytoplasm] → AMP [mitochondrion] + diphosphate [mitochondrion] + Trp-tRNA(Trp) [mitochondrion]. tryptophanyl-tRNA synthetase, encoded by MSW1 [YDR268W].
- ATP [mitochondrion] + L-tyrosine [mitochondrion] + tRNA(Tyr) [mitochondrion] + 9.53706e-06 YPL097W [cytoplasm] → AMP [mitochondrion] + diphosphate [mitochondrion] + Tyr-tRNA(Tyr) [mitochondrion]. tyrosyl-tRNA synthetase, encoded by MSY1 [YPL097W].
- ATP [cell envelope] + CoA [cell envelope] + arachidate [cell envelope] + 2.82785e-05 YIL009W [cytoplasm] → AMP [cell envelope] + diphosphate [cell envelope] + icosanoyl-CoA [cell envelope]. fatty-acid--CoA ligase (arachidate), cell envelope, encoded by FAA3 [YIL009W].
- AMP [cell envelope] + diphosphate [cell envelope] + icosanoyl-CoA [cell envelope] + 2.43629e-05 YIL009W [cytoplasm] → ATP [cell envelope] + CoA [cell envelope] + arachidate [cell envelope]. fatty-acid--CoA ligase (arachidate), cell envelope, encoded by FAA3 [YIL009W].
- icosanoyl-CoA [cell envelope] ⇌ icosanoyl-CoA [cytoplasm]. icosanoyl-CoA transport, cell envelope-cytoplasm, no gene assigned.
- ATP [cell envelope] + CoA [cell envelope] + behenate [cell envelope] + 6.62991e-05 YIL009W [cytoplasm] → AMP [cell envelope] + diphosphate [cell envelope] + docosanoyl-CoA [cell envelope]. fatty-acid--CoA ligase (behenate), cell envelope, encoded by FAA3 [YIL009W].
- AMP [cell envelope] + diphosphate [cell envelope] + docosanoyl-CoA [cell envelope] + 1.75696e-05 YIL009W [cytoplasm] → ATP [cell envelope] + CoA [cell envelope] + behenate [cell envelope]. fatty-acid--CoA ligase (behenate), cell envelope, encoded by FAA3 [YIL009W].
- docosanoyl-CoA [cell envelope] ⇌ docosanoyl-CoA [cytoplasm]. docosanoyl-CoA transport, cell envelope-cytoplasm, no gene assigned.
- docosanoyl-CoA [lipid particle] ⇌ docosanoyl-CoA [cytoplasm]. docosanoyl-CoA transport, lipid particle-cytoplasm, no gene assigned.
- ATP [cell envelope] + CoA [cell envelope] + lignoceric acid [cell envelope] + 1.43917e-05 YIL009W [cytoplasm] → AMP [cell envelope] + diphosphate [cell envelope] + tetracosanoyl-CoA [cell envelope]. fatty-acid--CoA ligase (lignoceric acid), cell envelope, encoded by FAA3 [YIL009W].
- AMP [cell envelope] + diphosphate [cell envelope] + tetracosanoyl-CoA [cell envelope] + 8.34402e-06 YIL009W [cytoplasm] → ATP [cell envelope] + CoA [cell envelope] + lignoceric acid [cell envelope]. fatty-acid--CoA ligase (lignoceric acid), cell envelope, encoded by FAA3 [YIL009W].
- ATP [cell envelope] + CoA [cell envelope] + cerotic acid [cell envelope] + 0.000118144 YIL009W [cytoplasm] → AMP [cell envelope] + diphosphate [cell envelope] + hexacosanoyl-CoA [cell envelope]. fatty-acid--CoA ligase (cerotic acid), cell envelope, encoded by FAA3 [YIL009W].
- AMP [cell envelope] + diphosphate [cell envelope] + hexacosanoyl-CoA [cell envelope] + 1.443e-05 YIL009W [cytoplasm] → ATP [cell envelope] + CoA [cell envelope] + cerotic acid [cell envelope]. fatty-acid--CoA ligase (cerotic acid), cell envelope, encoded by FAA3 [YIL009W].
- CoA [lipid particle] + ATP [lipid particle] + behenate [lipid particle] + 4.92846e-05 YBR041W [cytoplasm] → diphosphate [lipid particle] + AMP [lipid particle] + docosanoyl-CoA [lipid particle]. fatty-acid--CoA ligase (behenate), lipid particle, encoded by FAT1 [YBR041W].
- diphosphate [lipid particle] + AMP [lipid particle] + docosanoyl-CoA [lipid particle] + 5.67661e-05 YBR041W [cytoplasm] → CoA [lipid particle] + ATP [lipid particle] + behenate [lipid particle]. fatty-acid--CoA ligase (behenate), lipid particle, encoded by FAT1 [YBR041W].
- H+ [extracellular] + 8-amino-7-oxononanoate [extracellular] + 0.000281287 YNR056C [cytoplasm] → H+ [cytoplasm] + 8-amino-7-oxononanoate [cytoplasm]. 8-Amino-7-oxononanoate transport, encoded by BIO5 [YNR056C].
- H+ [cytoplasm] + 8-amino-7-oxononanoate [cytoplasm] + 0.000189959 YNR056C [cytoplasm] → H+ [extracellular] + 8-amino-7-oxononanoate [extracellular]. 8-Amino-7-oxononanoate transport, encoded by BIO5 [YNR056C].
- H+ [extracellular] + (R)-lactate [extracellular] + 1.78368e-05 YKL217W [cytoplasm] → (R)-lactate [cytoplasm] + H+ [cytoplasm]. D-lactate transport, encoded by JEN1 [YKL217W].
- (R)-lactate [cytoplasm] + H+ [cytoplasm] + 3.07827e-05 YKL217W [cytoplasm] → H+ [extracellular] + (R)-lactate [extracellular]. D-lactate transport, encoded by JEN1 [YKL217W].
- (R)-lactate [cytoplasm] + H+ [cytoplasm] → (R)-lactate [mitochondrion] + H+ [mitochondrion]. D-lactate transport, no gene assigned. Closed in the default model.
- episterol [extracellular] + 0.000955982 YIL013C [cytoplasm] → episterol [cytoplasm]. episterol transport, encoded by PDR11 [YIL013C].
- episterol [cytoplasm] + 0.00090335 YIL013C [cytoplasm] → episterol [extracellular]. episterol transport, encoded by PDR11 [YIL013C].
- episterol [extracellular] + 0.00206531 YOR011W [cytoplasm] → episterol [cytoplasm]. episterol transport, encoded by AUS1 [YOR011W].
- episterol [cytoplasm] + 0.00255623 YOR011W [cytoplasm] → episterol [extracellular]. episterol transport, encoded by AUS1 [YOR011W].
- ethanolamine [extracellular] + 0.00032374 YGL077C [cytoplasm] → ethanolamine [cytoplasm]. ethanolamine transport, encoded by HNM1 [YGL077C].
- ethanolamine [cytoplasm] + 0.00122607 YGL077C [cytoplasm] → ethanolamine [extracellular]. ethanolamine transport, encoded by HNM1 [YGL077C].
- fecosterol [extracellular] + 0.000487931 YIL013C [cytoplasm] → fecosterol [cytoplasm]. fecosterol transport, encoded by PDR11 [YIL013C].
- fecosterol [cytoplasm] + 0.00056605 YIL013C [cytoplasm] → fecosterol [extracellular]. fecosterol transport, encoded by PDR11 [YIL013C].
- fecosterol [extracellular] + 0.00202268 YOR011W [cytoplasm] → fecosterol [cytoplasm]. fecosterol transport, encoded by AUS1 [YOR011W].
- fecosterol [cytoplasm] + 0.00056131 YOR011W [cytoplasm] → fecosterol [extracellular]. fecosterol transport, encoded by AUS1 [YOR011W].
- fecosterol [cytoplasm] + 0.000130159 YIL013C [cytoplasm] → fecosterol [cell envelope]. fecosterol transport, encoded by PDR11 [YIL013C].
- fecosterol [cell envelope] + 0.000800266 YIL013C [cytoplasm] → fecosterol [cytoplasm]. fecosterol transport, encoded by PDR11 [YIL013C].
- fecosterol [cytoplasm] + 0.000632736 YOR011W [cytoplasm] → fecosterol [cell envelope]. fecosterol transport, encoded by AUS1 [YOR011W].
- fecosterol [cell envelope] + 0.000361087 YOR011W [cytoplasm] → fecosterol [cytoplasm]. fecosterol transport, encoded by AUS1 [YOR011W].
- H+ [extracellular] + guanine [extracellular] + 5.14419e-06 YER056C [cytoplasm] → H+ [cytoplasm] + guanine [cytoplasm]. guanine transport, encoded by FCY2 [YER056C].
- H+ [cytoplasm] + guanine [cytoplasm] + 6.3467e-05 YER056C [cytoplasm] → H+ [extracellular] + guanine [extracellular]. guanine transport, encoded by FCY2 [YER056C].
- H+ [extracellular] + guanine [extracellular] + 2.28884e-05 YER060W [cytoplasm] → H+ [cytoplasm] + guanine [cytoplasm]. guanine transport, encoded by FCY21 [YER060W].
- H+ [cytoplasm] + guanine [cytoplasm] + 2.35515e-06 YER060W [cytoplasm] → H+ [extracellular] + guanine [extracellular]. guanine transport, encoded by FCY21 [YER060W].
- H+ [extracellular] + guanine [extracellular] + 2.00749e-05 YER060W-A [cytoplasm] → H+ [cytoplasm] + guanine [cytoplasm]. guanine transport, encoded by FCY22 [YER060W-A].
- H+ [cytoplasm] + guanine [cytoplasm] + 9.2018e-05 YER060W-A [cytoplasm] → H+ [extracellular] + guanine [extracellular]. guanine transport, encoded by FCY22 [YER060W-A].
- H+ [extracellular] + guanine [extracellular] + 0.000686988 YGL186C [cytoplasm] → H+ [cytoplasm] + guanine [cytoplasm]. guanine transport, encoded by TPN1 [YGL186C].
- H+ [cytoplasm] + guanine [cytoplasm] + 0.00173842 YGL186C [cytoplasm] → H+ [extracellular] + guanine [extracellular]. guanine transport, encoded by TPN1 [YGL186C].
- H+ [extracellular] + L-arginine [extracellular] + 0.000115962 YEL063C [cytoplasm] → H+ [cytoplasm] + L-arginine [cytoplasm]. L-arganine transport, encoded by CAN1 [YEL063C].
- H+ [cytoplasm] + L-arginine [cytoplasm] + 0.000136388 YEL063C [cytoplasm] → H+ [extracellular] + L-arginine [extracellular]. L-arganine transport, encoded by CAN1 [YEL063C].
- H+ [extracellular] + L-arginine [extracellular] + 6.0238e-05 YKR039W [cytoplasm] → H+ [cytoplasm] + L-arginine [cytoplasm]. L-arganine transport, encoded by GAP1 [YKR039W].
- H+ [cytoplasm] + L-arginine [cytoplasm] + 4.50838e-05 YKR039W [cytoplasm] → H+ [extracellular] + L-arginine [extracellular]. L-arganine transport, encoded by GAP1 [YKR039W].
- H+ [extracellular] + L-arginine [extracellular] + 0.000143306 YNL270C [cytoplasm] → H+ [cytoplasm] + L-arginine [cytoplasm]. L-arganine transport, encoded by ALP1 [YNL270C].
- H+ [cytoplasm] + L-arginine [cytoplasm] + 0.000134392 YNL270C [cytoplasm] → H+ [extracellular] + L-arginine [extracellular]. L-arganine transport, encoded by ALP1 [YNL270C].
- L-arginine [cytoplasm] + H+ [vacuole] + 0.000128685 YOL092W [cytoplasm] → H+ [cytoplasm] + L-arginine [vacuole]. L-arganine transport, encoded by YPQ1 [YOL092W].
- L-arginine [vacuole] + 0.000106071 YBR147W [cytoplasm] → L-arginine [cytoplasm]. Probable vacuolar amino acid transporter YPQ3 (PQ-loop repeat-containing protein 3) (Protein RTC2) (Restriction of telomere capping protein 2), encoded by RTC2 [YBR147W].
- L-arginine [cytoplasm] + H+ [vacuole] + 0.000984286 YBR293W [cytoplasm] → H+ [cytoplasm] + L-arginine [vacuole]. L-arganine transport, encoded by VBA2 [YBR293W].
- L-arginine [vacuole] + 0.000264686 YDR352W [cytoplasm] → L-arginine [cytoplasm]. Probable vacuolar amino acid transporter YPQ3 (PQ-loop repeat-containing protein 3) (Protein RTC2) (Restriction of telomere capping protein 2), encoded by YPQ2 [YDR352W].
- H+ [cytoplasm] + L-arginine [cytoplasm] + 5.68442e-05 YBR147W [cytoplasm] → H+ [mitochondrion] + L-arginine [mitochondrion]. arginine transport, encoded by RTC2 [YBR147W].
- L-arginine [cytoplasm] + 5.43131e-05 YBR147W [cytoplasm] → L-arginine [vacuole]. Probable vacuolar amino acid transporter YPQ3 (PQ-loop repeat-containing protein 3) (Protein RTC2) (Restriction of telomere capping protein 2), encoded by RTC2 [YBR147W].
- L-arginine [cytoplasm] + 0.00014234 YDR352W [cytoplasm] → L-arginine [vacuole]. Probable vacuolar amino acid transporter YPQ3 (PQ-loop repeat-containing protein 3) (Protein RTC2) (Restriction of telomere capping protein 2), encoded by YPQ2 [YDR352W].
- H+ [extracellular] + L-asparagine [extracellular] + 5.04208e-06 YCL025C [cytoplasm] → H+ [cytoplasm] + L-asparagine [cytoplasm]. L-asparagine transport, encoded by AGP1 [YCL025C].
- H+ [cytoplasm] + L-asparagine [cytoplasm] + 0.000131052 YCL025C [cytoplasm] → H+ [extracellular] + L-asparagine [extracellular]. L-asparagine transport, encoded by AGP1 [YCL025C].
- H+ [extracellular] + L-asparagine [extracellular] + 4.14205e-06 YDR508C [cytoplasm] → H+ [cytoplasm] + L-asparagine [cytoplasm]. L-asparagine transport, encoded by GNP1 [YDR508C].
- H+ [cytoplasm] + L-asparagine [cytoplasm] + 1.02727e-06 YDR508C [cytoplasm] → H+ [extracellular] + L-asparagine [extracellular]. L-asparagine transport, encoded by GNP1 [YDR508C].
- H+ [extracellular] + L-asparagine [extracellular] + 8.85804e-05 YKR039W [cytoplasm] → H+ [cytoplasm] + L-asparagine [cytoplasm]. L-asparagine transport, encoded by GAP1 [YKR039W].
- H+ [cytoplasm] + L-asparagine [cytoplasm] + 2.03881e-05 YKR039W [cytoplasm] → H+ [extracellular] + L-asparagine [extracellular]. L-asparagine transport, encoded by GAP1 [YKR039W].
- H+ [extracellular] + L-asparagine [extracellular] + 3.86978e-06 YPL265W [cytoplasm] → H+ [cytoplasm] + L-asparagine [cytoplasm]. L-asparagine transport, encoded by DIP5 [YPL265W].
- H+ [cytoplasm] + L-asparagine [cytoplasm] + 8.5441e-05 YPL265W [cytoplasm] → H+ [extracellular] + L-asparagine [extracellular]. L-asparagine transport, encoded by DIP5 [YPL265W].
- L-asparagine [cytoplasm] + H+ [vacuole] + 9.02339e-05 YJR001W [cytoplasm] → H+ [cytoplasm] + L-asparagine [vacuole]. L-asparagine transport, encoded by AVT1 [YJR001W].
- H+ [vacuole] + L-asparagine [vacuole] + 0.00113217 YKL146W [cytoplasm] → H+ [cytoplasm] + L-asparagine [cytoplasm]. L-aspartate transport, encoded by AVT3 [YKL146W].
- L-asparagine [cytoplasm] + 9.88979e-06 YDR508C [cytoplasm] → L-asparagine [mitochondrion]. asparagine transport, encoded by GNP1 [YDR508C].
- H+ [vacuole] + L-asparagine [vacuole] + 1.30669e-05 YNL101W [cytoplasm] → H+ [cytoplasm] + L-asparagine [cytoplasm]. L-aspartate transport, encoded by AVT4 [YNL101W].
- H+ [extracellular] + L-cysteine [extracellular] + 3.43077e-06 YBR068C [cytoplasm] → H+ [cytoplasm] + L-cysteine [cytoplasm]. L-cystine transport, encoded by BAP2 [YBR068C].
- H+ [cytoplasm] + L-cysteine [cytoplasm] + 3.81881e-07 YBR068C [cytoplasm] → H+ [extracellular] + L-cysteine [extracellular]. L-cystine transport, encoded by BAP2 [YBR068C].
- H+ [extracellular] + L-cysteine [extracellular] + 0.000478808 YBR069C [cytoplasm] → H+ [cytoplasm] + L-cysteine [cytoplasm]. L-cystine transport, encoded by TAT1 [YBR069C].
- H+ [cytoplasm] + L-cysteine [cytoplasm] + 0.000656191 YBR069C [cytoplasm] → H+ [extracellular] + L-cysteine [extracellular]. L-cystine transport, encoded by TAT1 [YBR069C].
- H+ [extracellular] + L-cysteine [extracellular] + 0.000631613 YCL025C [cytoplasm] → H+ [cytoplasm] + L-cysteine [cytoplasm]. L-cystine transport, encoded by AGP1 [YCL025C].
- H+ [cytoplasm] + L-cysteine [cytoplasm] + 0.000207242 YCL025C [cytoplasm] → H+ [extracellular] + L-cysteine [extracellular]. L-cystine transport, encoded by AGP1 [YCL025C].
- H+ [extracellular] + L-cysteine [extracellular] + 0.000278802 YDR046C [cytoplasm] → H+ [cytoplasm] + L-cysteine [cytoplasm]. L-cystine transport, encoded by BAP3 [YDR046C].
- H+ [cytoplasm] + L-cysteine [cytoplasm] + 0.000298647 YDR046C [cytoplasm] → H+ [extracellular] + L-cysteine [extracellular]. L-cystine transport, encoded by BAP3 [YDR046C].
- H+ [extracellular] + L-cysteine [extracellular] + 2.9563e-06 YDR508C [cytoplasm] → H+ [cytoplasm] + L-cysteine [cytoplasm]. L-cystine transport, encoded by GNP1 [YDR508C].
- H+ [cytoplasm] + L-cysteine [cytoplasm] + 7.06402e-07 YDR508C [cytoplasm] → H+ [extracellular] + L-cysteine [extracellular]. L-cystine transport, encoded by GNP1 [YDR508C].
- H+ [extracellular] + L-cysteine [extracellular] + 4.2518e-05 YKR039W [cytoplasm] → H+ [cytoplasm] + L-cysteine [cytoplasm]. L-cystine transport, encoded by GAP1 [YKR039W].
- H+ [cytoplasm] + L-cysteine [cytoplasm] + 0.000141754 YKR039W [cytoplasm] → H+ [extracellular] + L-cysteine [extracellular]. L-cystine transport, encoded by GAP1 [YKR039W].
- H+ [extracellular] + L-cysteine [extracellular] + 0.000261362 YOL020W [cytoplasm] → H+ [cytoplasm] + L-cysteine [cytoplasm]. L-cystine transport, encoded by TAT2 [YOL020W].
- H+ [cytoplasm] + L-cysteine [cytoplasm] + 1.35587e-05 YOL020W [cytoplasm] → H+ [extracellular] + L-cysteine [extracellular]. L-cystine transport, encoded by TAT2 [YOL020W].
- L-glutamine [cytoplasm] + H+ [vacuole] + 0.000180699 YJR001W [cytoplasm] → H+ [cytoplasm] + L-glutamine [vacuole]. L-glutamine transport, encoded by AVT1 [YJR001W].
- H+ [vacuole] + L-glutamine [vacuole] + 0.000174974 YKL146W [cytoplasm] → H+ [cytoplasm] + L-glutamine [cytoplasm]. L-glutamine transport, encoded by AVT3 [YKL146W].
- H+ [cytoplasm] + L-glutamine [cytoplasm] + 0.000157369 YCL025C [cytoplasm] → H+ [extracellular] + L-glutamine [extracellular]. L-glutamine transport, encoded by AGP1 [YCL025C].
- H+ [extracellular] + L-glutamine [extracellular] + 6.49392e-05 YCL025C [cytoplasm] → H+ [cytoplasm] + L-glutamine [cytoplasm]. L-glutamine transport, encoded by AGP1 [YCL025C].
- H+ [cytoplasm] + L-glutamine [cytoplasm] + 5.65908e-05 YDR508C [cytoplasm] → H+ [extracellular] + L-glutamine [extracellular]. L-glutamine transport, encoded by GNP1 [YDR508C].
- H+ [extracellular] + L-glutamine [extracellular] + 4.77529e-06 YDR508C [cytoplasm] → H+ [cytoplasm] + L-glutamine [cytoplasm]. L-glutamine transport, encoded by GNP1 [YDR508C].
- H+ [cytoplasm] + L-glutamine [cytoplasm] + 3.69502e-05 YKR039W [cytoplasm] → H+ [extracellular] + L-glutamine [extracellular]. L-glutamine transport, encoded by GAP1 [YKR039W].
- H+ [extracellular] + L-glutamine [extracellular] + 6.10841e-06 YKR039W [cytoplasm] → H+ [cytoplasm] + L-glutamine [cytoplasm]. L-glutamine transport, encoded by GAP1 [YKR039W].
- H+ [cytoplasm] + L-glutamine [cytoplasm] + 2.87821e-05 YPL265W [cytoplasm] → H+ [extracellular] + L-glutamine [extracellular]. L-glutamine transport, encoded by DIP5 [YPL265W].
- H+ [extracellular] + L-glutamine [extracellular] + 1.48395e-05 YPL265W [cytoplasm] → H+ [cytoplasm] + L-glutamine [cytoplasm]. L-glutamine transport, encoded by DIP5 [YPL265W].
- L-glutamine [cytoplasm] ⇌ L-glutamine [nucleus]. L-glutamine transport, no gene assigned.
- L-glutamine [cytoplasm] ⇌ L-glutamine [mitochondrion]. L-glutamine transport, no gene assigned.
- H+ [vacuole] + L-glutamine [vacuole] + 9.71909e-05 YNL101W [cytoplasm] → H+ [cytoplasm] + L-glutamine [cytoplasm]. L-glutamine transport, encoded by AVT4 [YNL101W].
- L-histidine [cytoplasm] + H+ [vacuole] + 0.000552478 YOL092W [cytoplasm] → H+ [cytoplasm] + L-histidine [vacuole]. L-histidine transport, vacuolar, encoded by YPQ1 [YOL092W].
- L-histidine [vacuole] + 9.41341e-06 YBR147W [cytoplasm] → L-histidine [cytoplasm]. Probable vacuolar amino acid transporter YPQ3 (PQ-loop repeat-containing protein 3) (Protein RTC2) (Restriction of telomere capping protein 2), encoded by RTC2 [YBR147W].
- L-histidine [cytoplasm] + H+ [vacuole] + 0.000147364 YBR293W [cytoplasm] → H+ [cytoplasm] + L-histidine [vacuole]. L-histidine transport, vacuolar, encoded by VBA2 [YBR293W].
- L-histidine [vacuole] + 0.000238201 YDR352W [cytoplasm] → L-histidine [cytoplasm]. Probable vacuolar amino acid transporter YPQ3 (PQ-loop repeat-containing protein 3) (Protein RTC2) (Restriction of telomere capping protein 2), encoded by YPQ2 [YDR352W].
- L-histidine [cytoplasm] + H+ [vacuole] + 2.35709e-05 YCL069W [cytoplasm] → H+ [cytoplasm] + L-histidine [vacuole]. L-histidine transport, vacuolar, encoded by VBA3 [YCL069W].
- L-histidine [cytoplasm] + H+ [vacuole] + 7.94549e-05 YMR088C [cytoplasm] → H+ [cytoplasm] + L-histidine [vacuole]. L-histidine transport, vacuolar, encoded by VBA1 [YMR088C].

Subsystem: Transport